SRR9220250.asm1 (Gibbons-Lab/2021_microbiome_course_data): Murein Recycling
Organism: an organism or community that the file does not name
13 reactions and 8 genes.
The model file names no subsystems; reactions are grouped by the subsystem or pathway that their identifiers have in BiGG, VMH, KEGG or MetaCyc, so a group may be only a fragment of its pathway.

1. N-acetylglucosamine kinase, EC 2.7.1.59
   N-Acetyl-D-glucosamine + ATP → N-Acetyl-D-glucosamine 6-phosphate + ADP + H+  (cytosol)
   Rhea 17417, 17418; KEGG R01201; MetaNetX MNXR95249

2. D-alanine-D-alanine dipeptidase, EC 3.4.13.22
   D-Alanyl-D-alanine + H2O → 2 D-Alanine  (cytosol)
   Genes: k141_50_83
   Rhea 20661, 20662; KEGG R07651; MetaNetX MNXR95675

3. L-alanyl-gamma-L-glutamate peptidase, EC 3.4.13.18
   L-alanine-L-glutamate + H2O → L-Alanine + L-Glutamate  (cytosol)
   Rhea 29335, 29336; MetaNetX MNXR101011

4. Murein D,D-endopeptidase (murein3px4p) (periplasm)
   H2O + Two disacharide linked murein units, tripeptide crosslinked tetrapeptide (A2pm->D-ala) (middle of chain) → Two linked disacharide tetrapeptide and tripeptide murein units (uncrosslinked, middle of chain)  (periplasm)
   MetaNetX MNXR101435

5. Murein lytic transglycosylase (murein4p3p) (periplasm)
   Two linked disacharide tetrapeptide and tripeptide murein units (uncrosslinked, middle of chain) → N-Acetyl-D-glucosamine(anhydrous)N-Acetylmuramyl-tripeptide + N-Acetyl-D-glucosamine(anhydrous)N-Acetylmuramyl-tetrapeptide  (periplasm)
   MetaNetX MNXR143246

6. N-Acetyl-D-glucosamine(anhydrous)N-Acetylmuramyl-tripeptide amidase (periplasm)
   N-Acetyl-D-glucosamine(anhydrous)N-Acetylmuramyl-tripeptide + H2O → L-alanine-D-glutamate-meso-2,6-diaminoheptanedioate + N-Acetyl-D-glucosamine(anhydrous)N-Acetylmuramic acid  (periplasm)
   MetaNetX MNXR95543

7. Tripeptide (LalaDgluMdap) transport via ABC system (periplasm)
   L-alanine-D-glutamate-meso-2,6-diaminoheptanedioate [periplasm] + ATP [cytosol] + H2O [cytosol] → L-alanine-D-glutamate-meso-2,6-diaminoheptanedioate [cytosol] + ADP [cytosol] + H+ [cytosol] + Phosphate [cytosol]
   Genes: k141_81_38 or (k141_81_38 and k141_90_167) or (k141_22_60 and k141_51_19 and k141_81_38) or (k141_51_19 and k141_81_38 and k141_90_167) or (k141_51_19 and k141_90_164 and k141_90_167) or (k141_81_38 and k141_90_167 and k141_90_168)
   MetaNetX MNXR94970

8. UDP-N-acetylmuramate:L-alanyl-gamma-D-glutamyl-meso-diaminopimelate ligase
   L-alanine-D-glutamate-meso-2,6-diaminoheptanedioate + ATP + UDP-N-acetylmuramate → ADP + H+ + Phosphate + UDP-N-acetylmuramoyl-L-alanyl-D-gamma-glutamyl-meso-2,6-diaminopimelate  (cytosol)
   Genes: k141_1_17
   MetaNetX MNXR143440

9. N-Acetyl-D-glucosamine(anhydrous)N-Acetylmuramyl-tetrapeptide amidase (periplasm)
   N-Acetyl-D-glucosamine(anhydrous)N-Acetylmuramyl-tetrapeptide + H2O → L-alanine-D-glutamate-meso-2,6-diaminoheptanedioate-D-alanine + N-Acetyl-D-glucosamine(anhydrous)N-Acetylmuramic acid  (periplasm)
   MetaNetX MNXR95546

10. Tetrapeptide (LalaDgluMdapDala) transport via ABC system (periplasm)
   L-alanine-D-glutamate-meso-2,6-diaminoheptanedioate-D-alanine [periplasm] + ATP [cytosol] + H2O [cytosol] → L-alanine-D-glutamate-meso-2,6-diaminoheptanedioate-D-alanine [cytosol] + ADP [cytosol] + H+ [cytosol] + Phosphate [cytosol]
   Genes: k141_81_38 or (k141_81_38 and k141_90_167) or (k141_22_60 and k141_81_38 and k141_90_168) or (k141_81_38 and k141_90_167 and k141_90_168) or (k141_90_164 and k141_90_167 and k141_90_168)
   MetaNetX MNXR95050

11. UDP-N-acetylmuramate:L-alanyl-gamma-D-glutamyl-meso-diaminopimelate-D-alanine ligase
   L-alanine-D-glutamate-meso-2,6-diaminoheptanedioate-D-alanine + ATP + UDP-N-acetylmuramate → ADP + H+ + Phosphate + UDP-N-acetylmuramoyl-L-alanyl-D-gamma-glutamyl-meso-2,6-diaminopimelate-D-alanine  (cytosol)
   Genes: k141_1_17
   MetaNetX MNXR143441

12. UDP-N-acetylmuramoyl-L-alanyl-D-gamma-glutamyl-meso-2,6-diaminopimelate-D-alanine L,D-carboxypeptidase
   H2O + UDP-N-acetylmuramoyl-L-alanyl-D-gamma-glutamyl-meso-2,6-diaminopimelate-D-alanine → D-Alanine + UDP-N-acetylmuramoyl-L-alanyl-D-gamma-glutamyl-meso-2,6-diaminopimelate  (cytosol)
   MetaNetX MNXR105116

13. Murein L,D-endopeptidase (murein5px3p) (periplasm)
   H2O + Two disacharide linked murein units, pentapeptide corsslinked tripeptide (A2pm->A2pm) (middle of chain) → Two linked disacharide pentapeptide and tripeptide murein units (uncrosslinked, middle of chain)  (periplasm)
   MetaNetX MNXR143243

Genes: k141_81_38, k141_90_167, k141_22_60, k141_51_19, k141_90_164, k141_90_168, k141_50_83, k141_1_17